AGORA 1.03 Ruminococcus flavefaciens FD-1: genome-scale metabolic model of Ruminococcus flavefaciens FD-1
AGORA reconstructs the metabolism of human gut microbes semi-automatically (Magnusdottir et al. 2017, PMID 27893703).

The model has 1148 reactions, 1044 metabolites and 730 genes. Metabolites by compartment: cytosol 931, extracellular space 113.

Subsystems (reactions, genes):
- Exchange/demand reaction: 126, 115
- Transport, extracellular: 122, 49
- Fatty acid synthesis: 118, 20
- Glycerophospholipid metabolism: 117, 16
- Nucleotide interconversion: 61, 27
- Cell wall biosynthesis: 53, 24
- Vitamin B12 metabolism: 35, 30
- Folate metabolism: 29, 20
- Glycolysis/gluconeogenesis: 25, 37
- Methionine and cysteine metabolism: 24, 21
- Valine, leucine, and isoleucine metabolism: 22, 20
- NAD metabolism: 20, 19
- Arginine and proline metabolism: 19, 22
- Peptide metabolism: 18, 2
- Citric acid cycle: 17, 15
- Pyruvate metabolism: 14, 21
- Glycine, serine, alanine, and threonine metabolism: 14, 17
- Pyrimidine synthesis: 14, 19
- Starch and sucrose metabolism: 13, 15
- Vitamin B2 metabolism: 13, 10
- Pyrimidine catabolism: 13, 10
- Terpenoid backbone biosynthesis: 12, 10
- Phenylalanine metabolism: 12, 16
- CoA synthesis: 11, 10
- Vitamin B6 metabolism: 11, 8
- Purine synthesis: 11, 11
- Aminosugar metabolism: 11, 24
- Histidine metabolism: 11, 15
- Ubiquinone and other terpenoid-quinone biosynthesis: 10, 0
- Pentose phosphate pathway: 10, 10
- Alanine and aspartate metabolism: 9, 13
- Tryptophan metabolism: 9, 9
- Lysine metabolism: 8, 6
- Propanoate metabolism: 8, 16
- Purine catabolism: 8, 3
- Glutamate metabolism: 8, 17
- Fructose and mannose metabolism: 8, 13
- Urea cycle: 7, 8
- Thiamine metabolism: 7, 6
- Heme synthesis: 7, 1
- Pentose and glucuronate interconversions: 6, 11
- Galactose metabolism: 6, 16
- Tyrosine metabolism: 5, 7
- Biotin metabolism: 5, 7
- Plant polysaccharide degradation: 5, 1
- Nucleotide salvage pathway: 4, 4
- Sulfur metabolism: 4, 5
- Glutathione metabolism: 4, 5
- Reactions with no subsystem: 4, 26
- Cholesterol metabolism: 4, 3
- Unassigned: 4, 6
- Glyoxylate and dicarboxylate metabolism: 3, 7
- Ascorbate and aldarate metabolism: 2, 2
- Methane metabolism: 2, 4
- beta-Alanine metabolism: 2, 2
- Fatty acid oxidation: 2, 6
- tRNA Charging: 2, 1
- Miscellaneous: 2, 1
- Selenoamino acid metabolism: 2, 4
- Aminobenzoate degradation: 1, 1
- Benzoate degradation: 1, 3
- Butanoate metabolism: 1, 1
- Tetrahydrobiopterin metabolism: 1, 1
- Biosynthesis of siderophore group nonribosomal peptides: 1, 3
- Lipopolysaccharide biosynthesis: 1, 1
- Taurine and hypotaurine metabolism: 1, 2
- O-Glycan degradation: 1, 2
- Nitrogen metabolism: 1, 3
- Oxidative phosphorylation: 1, 1
- Vitamin A metabolism: 1, 4
- Carbon fixation in photosynthetic organisms: 1, 2
- Nucleotide sugar metabolism: 1, 1
- ROS detoxification: 1, 1
- Bile acid synthesis: 1, 4

Biomass reaction biomass178: 0.0079397 10-Formyltetrahydrofolate + 0.0079397 2-Demethylmenaquinone 8 + 0.0079397 5-Methyltetrahydrofolate + 0.0079397 acyl carrier protein + 0.0018061 Peptidoglycan polymer (n subunits) + 0.0079397 Adenosylcobalamin + 0.0018061 Anteisoheptadecanoyllipoteichoic acid (n=24), linked, unsubstituted + 0.0018061 Anteisoheptadecanoyllipoteichoic acid (n=24), linked, N-acetyl-D-glucosamine + 0.0018061 Anteisoheptadecanoyllipoteichoic acid (n=24), linked, D-alanine substituted + 0.0018061 Anteisoheptadecanoyllipoteichoic acid (n=24), linked, glucose substituted + 0.26756 L-alanine + 0.0079397 S-Adenosyl-L-methionine + 0.1934 L-argininium(1+) + 0.14833 L-asparagine + 0.14833 L-aspartate(1-) + 41.2914 ATP + 0.0079397 calcium(2+) + 0.0079397 Chloride + 0.0085871 cardiolipin (tetraoctadecanoyl, n-C18:0) + 0.0085871 cardiolipin (14-methyl-hexadecanoyl, anteiso-C17) + 0.0085871 cardiolipin (15-methyl-hexadecanoyl, iso-C17) + 0.0079397 Coenzyme A + 0.0079397 Co2+ + 0.026124 CTP + 0.0079397 Cu2+ + 0.056954 L-cysteine + 0.014776 dATP + 0.012099 dCTP + 0.012099 dGTP + DNA replication + 0.014776 dTTP + 0.0079397 Flavin adenine dinucleotide oxidized + 0.0079397 Fe2+ + 0.0079397 Fe3+ + 0.26101 L-glutamine + 0.26101 L-glutamate(1-) + 0.40933 Glycine + 0.0018061 glycerol teichoic acid (n=45), linked, unsubstituted + 0.0018061 glycerol teichoic acid (n=45), linked, D-ala substituted + 0.0018061 glycerol teichoic acid (n=45), linked, glucose substituted + 0.0079397 Reduced glutathione + 0.042403 GTP + 41.257 proton + 0.081948 L-histidine + 0.0018061 Isoheptadecanoyllipoteichoic acid (n=24), linked, unsubstituted + 0.0018061 Isoheptadecanoyllipoteichoic acid (n=24), linked, N-acetyl-D-glucosamine + 0.0018061 Isoheptadecanoyllipoteichoic acid (n=24), linked, D-alanine substituted + 0.0018061 Isoheptadecanoyllipoteichoic acid (n=24), linked, glucose substituted + 0.27043 L-isoleucine + 0.0079397 potassium + 0.34746 L-leucine + 0.3237 L-lysinium(1+) + 0.1135 L-methionine + 0.0079397 magnesium + 0.0079397 Mn2+ + 0.0079397 Menaquinone 8 + 0.0079397 Nicotinamide adenine dinucleotide + 0.0079397 Nicotinamide adenine dinucleotide phosphate + 0.0085871 phosphatidylethanolamine (dioctadecanoyl, n-C18:0) + 0.0085871 Phosphatidylethanolamine (14-methyl-hexadecanoyl, anteiso-C17) + 0.0085871 Phosphatidylethanolamine (15-methyl-hexadecanoyl, iso-C17) + 0.0085871 Phosphatidylglycerol (dioctadecanoyl, n-C18:0) + 0.0085871 Phosphatidylglycerol (14-methyl-hexadecanoyl, anteiso-C17) + 0.0085871 Phosphatidylglycerol (15-methyl-hexadecanoyl, iso-C17) + 0.17619 L-phenylalanine + 0.0079397 Protoheme + 0.16103 L-proline + Protein biosynthesis + 0.0079397 Putrescine + 0.0079397 Pyridoxal 5-phosphate + 0.0079397 Ubiquinone-8 + 0.0079397 Riboflavin + RNA transcription + 0.21675 L-serine + 0.0079397 Siroheme + 0.0079397 sulfate + 0.0079397 Spermidine + 0.0018061 Stearoyllipoteichoic acid (n=24), linked, unsubstituted + 0.0018061 Stearoyllipoteichoic acid (n=24), linked, N-acetyl-D-glucosamine + 0.0018061 Stearoyllipoteichoic acid (n=24), linked, D-alanine substituted + 0.0018061 Stearoyllipoteichoic acid (n=24), linked, glucose substituted + 0.0018061 minor teichoic acid (acetylgalactosamine glucose phosphate, n=30) + 0.0079397 5,6,7,8-Tetrahydrofolate + 0.0079397 Thiamine diphosphate + 0.18684 L-threonine + 0.054496 L-tryptophan + 0.11104 L-tyrosine + 0.0018061 Undecaprenyl diphosphate + 0.028225 UTP + 0.30772 L-valine + 0.0079397 Zinc => 0.0072242 Peptidoglycan polymer (n-1 subunits) + 41.257 ADP + 0.0079397 apoprotein + Produced biomass + 0.0079397 Cobinamide + 0.0079397 5,6-Dimethylbenzimidazole + 45.354 Water + 41.2491 hydrogenphosphate + 0.1849 Diphosphate